Pseudomonas_SEED_model (YongNie-PKU/GSMM-models): Cysteine and methionine metabolism
Organism: an organism or community that the file does not name
26 reactions and 29 genes.
The model file names no subsystems; reactions are grouped by the subsystem or pathway that their identifiers have in BiGG, VMH, KEGG or MetaCyc, so a group may be only a fragment of its pathway.

reaction | equation | compartment | EC | gene rule | PMID
rxn00423_c0: acetyl CoA L serine O acetyltransferase | Acetyl-CoA + L-Serine => CoA + O-Acetyl-L-serine | cytosol_0 | 2.3.1.30 | QKJ37634.1 | -
rxn00649_c0: O3 acetyl L serine hydrogen sulfide 2 amino 2 carboxyethyltransferase | H2S + O-Acetyl-L-serine => Acetate + L-Cysteine | cytosol_0 | 2.5.1.47, 2.5.1.65 | QKJ37109.1 or QKJ34791.1 | -
rxn02302_c0: O-Acetyl-L-homoserine succinate-lyase (adding cysteine) | L-Cysteine + O-Acetyl-L-homoserine <=> Acetate + H+ + Cystathionine | cytosol_0 | 2.5.1.48 | ENSB:m-27OHf9OWbWyW6 | -
rxn00566_c0: L Cysteine hydrogen sulfide lyase deaminating pyruvate forming | H2O + L-Cysteine => NH3 + Pyruvate + H+ + H2S | cytosol_0 | 4.1.99.1, 4.4.1.1, 4.4.1.28 | ENSB:GvYid3DNjCbc1Nm | -
rxn02229_c0: 3-Mercaptopyruvate:cyanide sulfurtransferase | Sulfite + Mercaptopyruvate <=> Pyruvate + H2S2O3 | cytosol_0 | 2.8.1.2 | QKJ33982.1 | -
rxn07449_c0: 3-sulfolactate bisulfite-lyase | 3-Sulfolactate <=> Pyruvate + Sulfite | cytosol_0 | 4.4.1.24 | QKJ36485.1 | -
rxn06078_c0: O acetyl L homoserine acetate lyase L homocysteine forming | H2S2O3 + O-Acetyl-L-homoserine + trdrd => Acetate + H+ + Sulfite + Homocysteine + trdox | cytosol_0 | - | QKJ35193.1 | -
rxn03052_c0: 5 Methyltetrahydropteroyltri L glutamate L homocysteine S methyltransferase | Homocysteine + 5-Methyltetrahydropteroyltri-L-glutamate <=> L-Methionine + Tetrahydropteroyltri-L-glutamate | cytosol_0 | 2.1.1.14 | QKJ34551.1 | -
rxn00126_c0: ATP L methionine S adenosyltransferase | H2O + ATP + L-Methionine => Phosphate + PPi + S-Adenosyl-L-methionine + H+ | cytosol_0 | 2.5.1.6 | QKJ33898.1 | -
rxn00127_c0: S adenosyl L methionine carboxy lyase 5 deoxy 5 adenosyl3 aminopropylmethylsulfonium forming | S-Adenosyl-L-methionine + H+ => CO2 + S-Adenosylmethioninamine | cytosol_0 | 4.1.1.50 | QKJ34042.1 | -
rxn01406_c0: S-Adenosylmethioninamine:putrescine 3-aminopropyltransferase | Putrescine + S-Adenosylmethioninamine => H+ + 5-Methylthioadenosine + Spermidine | cytosol_0 | 2.5.1.16 | QKJ36977.1 | -
rxn01021_c0: Methylthioadenosine methylthioribohydrolase | H2O + 5-Methylthioadenosine <=> 5-Methylthio-D-ribose + Adenine | cytosol_0 | 3.2.2.16, 3.2.2.9 | ENSB:tFalVd3jgh21GDf and ENSB:tFalVd3jgh21GDf | -
rxn00143_c0: S-Adenosyl-L-homocysteine homocysteinylribohydrolase | H2O + S-Adenosyl-homocysteine <=> S-Ribosylhomocysteine + Adenine | cytosol_0 | 3.2.2.9 | ENSB:tFalVd3jgh21GDf and ENSB:tFalVd3jgh21GDf | -
rxn05108_c0: 2-keto-4-methylthiobutyrate transamination | L-Glutamate + 4-methylthio 2-oxobutyrate <=> 2-Oxoglutarate + L-Methionine | cytosol_0 | 2.6.1.5, 2.6.1.57 | QKJ37616.1 | -
rxn00456_c0: L methionine methanethiol lyase deaminating2 oxobutanoate forming | H2O + L-Methionine <=> NH3 + 2-Oxobutyrate + MTTL | cytosol_0 | 4.4.1.11 | QKJ33746.1 | -
rxn00693_c0: 5-Methyltetrahydrofolate:L-homocysteine S-methyltransferase | Homocysteine + 5-Methyltetrahydrofolate <=> L-Methionine + Tetrahydrofolate | cytosol_0 | 2.1.1.13 | QKJ35411.1 | -
rxn00141_c0: S-Adenosyl-L-homocysteine hydrolase | H2O + S-Adenosyl-homocysteine <=> Homocysteine + Adenosine | cytosol_0 | 3.3.1.1 | QKJ33887.1 or QKJ38595.1 or QKJ36586.1 or QKJ35317.1 or QKJ35245.1 or QKJ34887.1 or QKJ34102.1 | -
rxn05957_c0: O4 succinyl L homoserine hydrogen sulfide S 3 amino 3 carboxypropyltransferase | H2S + O-Succinyl-L-homoserine => Succinate + Homocysteine | cytosol_0 | 2.5.1.-, 2.5.1.48 | QKJ35193.1 | -
rxn00952_c0: O acetyl L homoserine hydrogen sulfide S 3 amino 3 carboxypropyltransferase | H2S + O-Acetyl-L-homoserine => Acetate + Homocysteine | cytosol_0 | 2.5.1.49, 4.2.99.10 | QKJ35193.1 | -
rxn05104_c0: S-Methyl-5-thio-D-ribulose-1-phosphate hydro-lyase | methylthioribulose-1-phosphate => H2O + 2,3-diketo5-methylthio-1-phosphopentane | cytosol_0 | 4.2.1.109 | QKJ34892.1 | -
rxn05105_c0: 2 3 diketo 5 methylthiopentyl 1 phosphate keto enol isomerase | 2,3-diketo5-methylthio-1-phosphopentane <=> 2-Hydroxy-3-keto-5-methylthiopentenyl-1-phosphate | cytosol_0 | 3.1.3.77, 5.3.2.5 | QKJ34894.1 | -
rxn05106_c0: 2 hydroxy 5 methylthio 3 oxopent 1 enyl phosphate phosphohydrolase | H2O + 2-Hydroxy-3-keto-5-methylthiopentenyl-1-phosphate => Phosphate + 1,2-dihydroxy-3-keto-5-methylthiopentene | cytosol_0 | 3.1.3.77, 3.1.3.87 | QKJ34894.1 | -
rxn05092_c0: 1 2 dihydroxy 5 methylthiopent 1 en 3 one oxygen oxidoreductase formate forming | O2 + 1,2-dihydroxy-3-keto-5-methylthiopentene => Formate + 2 H+ + 4-methylthio 2-oxobutyrate | cytosol_0 | 1.13.11.54 | QKJ34893.1 | -
rxn01303_c0: Acetyl-CoA:L-homoserine O-acetyltransferase | Acetyl-CoA + L-Homoserine => CoA + O-Acetyl-L-homoserine | cytosol_0 | 2.3.1.31 | QKJ38221.1 or QKJ34600.1 | -
rxn00740_c0: O Succinyl L homoserine succinate lyase deaminating 2 oxobutanoate forming | H2O + O-Succinyl-L-homoserine => NH3 + Succinate + H+ + 2-Oxobutyrate | cytosol_0 | 2.5.1.48, 4.3.1.- | ENSB:m-27OHf9OWbWyW6 | -
rxn02228_c0: 3-Mercaptolactate:NAD+ oxidoreductase | 3-Mercaptolactate + NAD <=> NADH + H+ + Mercaptopyruvate | cytosol_0 | 1.1.1.27 | ENSB:gc2kZB780rQXMEZ | -

Genes: QKJ37634.1, QKJ37109.1, QKJ34791.1, QKJ34892.1, QKJ35193.1, QKJ34551.1, QKJ33898.1, QKJ33982.1, QKJ38221.1, QKJ34600.1, QKJ36485.1, QKJ37616.1, QKJ33746.1, QKJ34893.1, QKJ35411.1, QKJ36977.1, QKJ33887.1, QKJ38595.1, QKJ36586.1, QKJ35317.1, QKJ35245.1, QKJ34887.1, QKJ34102.1, QKJ34894.1, QKJ34042.1, ENSB:tFalVd3jgh21GDf, ENSB:GvYid3DNjCbc1Nm, ENSB:m-27OHf9OWbWyW6, ENSB:gc2kZB780rQXMEZ